Novobiocin biosynthesis - Clostridium kluyveri NBRC 12016
KEGG pathway ckr00401
Organism: Clostridium kluyveri NBRC 12016 (Prokaryotes > Bacteria > Clostridia > Clostridium)
Genes are placed on KEGG's reference pathway by orthology. The organism may not use every step.
Class: Metabolism > Biosynthesis of other secondary metabolites

[Reactions]
  L-Tyrosine <=> 3-(4-Hydroxyphenyl)pyruvate. L-Tyrosine + 2-Oxoglutarate <=> 3-(4-Hydroxyphenyl)pyruvate + L-Glutamate (R00734, EC 2.6.1.1, 2.6.1.9). Catalysed by aspartate aminotransferase: CKR_1346, CKR_1460; histidinol-phosphate aminotransferase: CKR_1192; aspartate aminotransferase: CKR_0802.
  Prephenate => 3-(4-Hydroxyphenyl)pyruvate. Prephenate + NAD+ <=> 3-(4-Hydroxyphenyl)pyruvate + CO2 + NADH + H+ (R01728, EC 1.3.1.12). Catalysed by prephenate dehydrogenase: CKR_0702.
